Fructose and mannose metabolism in Bacillus cereus MC118
Subsystem of AGORA2 Bacillus cereus MC118, a genome-scale metabolic model of Bacillus cereus MC118, version 2.01. It holds 15 reactions and 27 genes.

1. ATP:erythritol 4-phosphotransferase
   ATP + Erythritol ⇌ ADP + D-Erythritol 4-phosphate  (cytosol)
   Genes: WP_002159019.1 or II1_RS15020

2. D-Fructose 1-Phosphate D-Glyceraldehyde-3-Phosphate-Lyase, EC 4.1.2.13
   D-Fructose 1-phosphate ⇌ Dihydroxyacetone phosphate + D-Glyceraldehyde  (cytosol)
   Genes: II1_RS05970

3. Triokinase, EC 2.7.1.28
   ATP + D-Glyceraldehyde → ADP + Glyceraldehyde 3-phosphate + H+  (cytosol)
   Genes: II1_RS24785 or II1_RS18580 or II1_RS05605 or WP_002159596.1 or II1_RS15860 or II1_RS15270 or II1_RS05405 or II1_RS10060

4. Fructose-2, 6-Bisphosphate 2-Phosphatase, EC 3.1.3.46
   beta-D-fructofuranose 2,6-bisphosphate(4-) + H2O → D-Fructose 6-phosphate + phosphate  (cytosol)
   Genes: II1_RS16620

5. ADP:D-fructose-6-phosphate 1-phosphotransferase
   ADP + D-Fructose 6-phosphate ⇌ AMP + D-Fructose 1,6-bisphosphate + H+  (cytosol)
   Genes: II1_RS19660 or WP_002159289.1

6. ITP:D-fructose-6-phosphate 1-phosphotransferase
   D-Fructose 6-phosphate + ITP(3-) ⇌ D-Fructose 1,6-bisphosphate + H+ + IDP(3-)  (cytosol)
   Genes: WP_002159650.1 or II1_RS01700 or II1_RS01705

7. Mannose-6-Phosphate Isomerase, EC 5.3.1.8
   D-Mannose 6-phosphate ⇌ D-Fructose 6-phosphate  (cytosol)
   Genes: II1_RS26870

8. UTP:D-Fructose-6-Phosphate 1-Phosphotransferase
   D-Fructose 6-phosphate + UTP → D-Fructose 1,6-bisphosphate + H+ + UDP  (cytosol)
   Genes: II1_RS01700 or II1_RS01705 or WP_002159650.1

9. Fucokinase, EC 2.7.1.52
   ATP + L-fucose → ADP + L-Fucose 1-phosphate + H+  (cytosol)
   Genes: WP_002160825.1 or II1_RS17340

10. mannose-1-phosphate guanylyltransferase, EC 2.7.7.13
   GTP + H+ + D-Mannose 1-phosphate → GDP-alpha-D-mannose(2-) + Diphosphate  (cytosol)
   Genes: II1_RS00495 or II1_RS00495

11. Phosphomannomutase, EC 5.4.2.8
   D-Mannose 1-phosphate ⇌ D-Mannose 6-phosphate  (cytosol)
   Genes: II1_RS00495

12. salicylaldehyde:NAD+ oxidoreductase
   H2O + NAD+ + Salicylaldehyde ⇌ 2 H+ + NADH + Salicylic acid, o-Hydroxybenzoic acid  (cytosol)
   Genes: II1_RS01640 or WP_002014577.1 or II1_RS09220 or WP_002157851.1

13. xylose isomerase, EC 5.3.1.5
   D-glucose ⇌ D-Fructose  (cytosol)
   Genes: WP_002112570.1 or II1_RS16170

14. Hexokinase (D-Fructose:ATP), EC 2.7.1.1, 2.7.1.4
   ATP + D-Fructose → ADP + D-Fructose 6-phosphate + H+  (cytosol)

15. UTP:D-Tagatose 6-phosphate 1-phosphotransferase
   D-Tagatose 6-phosphate + UTP ⇌ H+ + D-Tagatose 1,6-biphosphate + UDP  (cytosol)
   Genes: WP_002159650.1 or II1_RS01700 or II1_RS01705

Genes: II1_RS19660, WP_002159289.1, WP_002159019.1, II1_RS15020, II1_RS05970, II1_RS16620, WP_002160825.1, II1_RS17340, WP_002159650.1, II1_RS01700, II1_RS01705, II1_RS00495, II1_RS26870, II1_RS01640, WP_002014577.1, II1_RS09220, WP_002157851.1, II1_RS24785, II1_RS18580, II1_RS05605, WP_002159596.1, II1_RS15860, II1_RS15270, II1_RS05405, II1_RS10060, WP_002112570.1, II1_RS16170